Fatty acid oxidation in Enterococcus faecalis B1586
Subsystem of AGORA2 Enterococcus faecalis B1586, a genome-scale metabolic model of Enterococcus faecalis B1586, version 2.01. It holds 3 reactions and 5 genes.

1. Acetyl Coenzyme A Carboxylase (ACCOAC), EC 6.4.1.2
   Acetyl-CoA + ATP + Bicarbonate => ADP + H+ + Malonyl-CoA + phosphate  (cytosol)
   Genes: S99_RS09480

2. Malonyl Coenzyme A-Acp Transacylase (MCOATA), EC 2.3.1.85
   acyl carrier protein + Malonyl-CoA <=> CoA + Malonyl-[acyl-carrier protein]  (cytosol)
   Genes: S99_RS07025

3. Acetyl Coenzyme A Acp Transacylase (ACOATA), EC 2.3.1.38
   acyl carrier protein + Acetyl-CoA <=> Acetyl-ACP + CoA  (cytosol)
   Genes: S99_RS07040 and (S99_RS07015 or S99_RS10735)

Genes: S99_RS09480, S99_RS07040, S99_RS07015, S99_RS10735, S99_RS07025